(5Z)-dodecenoate biosynthesis II in an organism or community that the file does not name
Subsystem of DF (cumbof/muODE), a genome-scale metabolic model of an organism or community that the file does not name. It holds 80 reactions and 6 genes.

- H+ + NADH + (2E)-Dodecenoyl-[acp] -> NAD + Dodecanoyl-ACP in the cytosol. Dodecanoyl-[acyl-carrier protein]:malonyl-CoA C-acyltransferase(decarboxylating, oxoacyl- and enoyl-reducing) (EC 1.3.1.9), encoded by CP102279_1_1815 or CP102279_1_2617.
- H+ + Dodecanoyl-ACP + Malonyl-acyl-carrierprotein- -> CO2 + 3-oxotetradecanoyl-acp + ACP in the cytosol. dodecanoyl-[acyl-carrier-protein]:malonyl-[acyl-carrier-protein] C-acyltransferase (decarboxylating) (EC 2.3.1.179, 2.3.1.41), encoded by CP102279_1_1815 or CP102279_1_2614 or CP102279_1_2615 or CP102279_1_2619.
- NADP + HMA <-> H+ + NADPH + 3-oxotetradecanoyl-acp in the cytosol. (3R)-3-Hydroxytetradecanoyl-[acyl-carrier-protein]:NADP+ oxidoreductase (EC 1.1.1.100), encoded by CP102279_1_1815 or CP102279_1_2615.
- (R)-3-Hydroxybutanoyl-[acyl-carrier protein] -> H2O + But-2-enoyl-[acyl-carrier protein] in the cytosol. (3R)-3-Hydroxybutanoyl-[acyl-carrier-protein] hydro-lyase (EC 4.2.1.59), no gene assigned.
- H+ + NADH + But-2-enoyl-[acyl-carrier protein] -> NAD + Butyryl-ACP in the cytosol. Butyryl-[acyl-carrier protein]:malonyl-CoA C-acyltransferase(decarboxylating, oxoacyl- and enoyl-reducing) (EC 1.3.1.9), encoded by CP102279_1_1815 or CP102279_1_2617.
- H+ + Butyryl-ACP + Malonyl-acyl-carrierprotein- -> CO2 + 3-Oxohexanoyl-[acp] + ACP in the cytosol. butyryl-[acyl-carrier protein]:malonyl-[acyl-carrier-protein] C-acyltransferase (decarboxylating) (EC 2.3.1.179, 2.3.1.41), encoded by CP102279_1_1815 or CP102279_1_2614 or CP102279_1_2615 or CP102279_1_2619.
- NADP + D-3-Hydroxyhexanoyl-[acp] <-> H+ + NADPH + 3-Oxohexanoyl-[acp] in the cytosol. (3R)-3-Hydroxyhexanoyl-[acyl-carrier-protein]:NADP+ oxidoreductase (EC 1.1.1.100), encoded by CP102279_1_1815 or CP102279_1_2615.
- (R)-3-Hydroxyacyl-[acyl-carrier protein] <-> H2O + But-2-enoyl-[acyl-carrier protein] in the cytosol. 3-hydroxyacyl-[acyl-carrier-protein] dehydratase (n-C4:0) (EC 4.2.1.59), no gene assigned.
- D-3-Hydroxyhexanoyl-[acp] <-> H2O + (2E)-Hexenoyl-[acp] in the cytosol. (3R)-3-Hydroxybutanoyl-[acyl-carrier-protein] hydro-lyase (EC 2.3.1.85, 2.3.1.86), encoded by CP102279_1_1815 or CP102279_1_2615.
- H+ + NADH + (2E)-Hexenoyl-[acp] -> NAD + Hexanoyl-ACP in the cytosol. Hexanoyl-[acyl-carrier protein]:malonyl-CoA C-acyltransferase(decarboxylating, oxoacyl- and enoyl-reducing) (EC 1.3.1.9), encoded by CP102279_1_1815 or CP102279_1_2617.
- H+ + Hexanoyl-ACP + Malonyl-acyl-carrierprotein- -> CO2 + 3-oxooctanoyl-acp + ACP in the cytosol. hexanoyl-[acyl-carrier protein]:malonyl-[acyl-carrier-protein] C-acyltransferase (decarboxylating) (EC 2.3.1.179, 2.3.1.41), encoded by CP102279_1_1815 or CP102279_1_2614 or CP102279_1_2615 or CP102279_1_2619.
- NADP + (R)-3-Hydroxyoctanoyl-[acyl-carrier protein] <-> H+ + NADPH + 3-oxooctanoyl-acp in the cytosol. (3R)-3-Hydroxyoctanoyl-[acyl-carrier-protein]:NADP+ oxidoreductase (EC 1.1.1.100), encoded by CP102279_1_1815 or CP102279_1_2615.
- R-3-hydroxypalmitoyl-acyl-carrierprotein- <-> H2O + (2E)-Hexadecenoyl-[acp] in the cytosol. (3R)-3-Hydroxypalmitoyl-[acyl-carrier-protein] hydro-lyase (EC 2.3.1.85, 2.3.1.86), encoded by CP102279_1_1815 or CP102279_1_2615.
- H+ + NADH + (2E)-Hexadecenoyl-[acp] -> NAD + hexadecanoyl-acp in the cytosol. Hexadecanoyl-[acyl-carrier protein]:malonyl-CoA C-acyltransferase(decarboxylating, oxoacyl- and enoyl-reducing) (EC 1.3.1.9), encoded by CP102279_1_1815 or CP102279_1_2617.
- H+ + NADH + (2E)-Hexadecenoyl-[acp] -> NAD + Palmitoyl-ACP in the cytosol. trans hexadecenoyl-[acp] reductase (EC 1.3.1.9), encoded by CP102279_1_2617.
- H+ + Malonyl-acyl-carrierprotein- + Palmitoyl-ACP -> CO2 + ACP + 3-Oxooctadecanoyl-[acyl-carrier protein] in the cytosol. 3-oxoacyl-[acyl-carrier-protein] synthase (n-C18:0) (EC 2.3.1.179, 2.3.1.41), encoded by CP102279_1_2614.
- H+ + NADPH + 3-Oxooctadecanoyl-[acyl-carrier protein] <-> NADP + R-3-Hydroxyoctadecanoyl-acyl-carrierprotein- in the cytosol. 3-oxoacyl-[acyl-carrier-protein] reductase (n-C18:0) (EC 1.1.1.100), encoded by CP102279_1_2615.
- R-3-Hydroxyoctadecanoyl-acyl-carrierprotein- -> H2O + trans-octadec-2-enoyl-[acyl-carrier protein] in the cytosol. 3-hydroxyacyl-[acyl-carrier-protein] dehydratase (n-C18:0) (EC 4.2.1.59), no gene assigned.
- (R)-3-Hydroxyoctanoyl-[acyl-carrier protein] -> H2O + (2E)-Octenoyl-[acp] in the cytosol. (3R)-3-Hydroxybutanoyl-[acyl-carrier-protein] hydro-lyase (EC 2.3.1.85, 2.3.1.86), encoded by CP102279_1_1815 or CP102279_1_2615.
- H+ + NADH + (2E)-Octenoyl-[acp] -> NAD + Octanoyl-ACP in the cytosol. Octanoyl-[acyl-carrier protein]:malonyl-CoA C-acyltransferase(decarboxylating, oxoacyl- and enoyl-reducing) (EC 1.3.1.9), encoded by CP102279_1_1815 or CP102279_1_2617.
- H+ + Octanoyl-ACP + Malonyl-acyl-carrierprotein- -> CO2 + 3-oxodecanoyl-acp + ACP in the cytosol. Octanoyl-[acyl-carrier protein]:malonyl-[acyl-carrier-protein] C-acyltransferase (decarboxylating) (EC 2.3.1.179, 2.3.1.41), encoded by CP102279_1_1815 or CP102279_1_2614 or CP102279_1_2615 or CP102279_1_2619.
- H+ + NADPH + 3-oxodecanoyl-acp -> NADP + (R)-3-Hydroxydecanoyl-[acyl-carrier protein] in the cytosol. (3R)-3-Hydroxydecanoyl-[acyl-carrier-protein]:NADP+ oxidoreductase (EC 1.1.1.100), encoded by CP102279_1_1815 or CP102279_1_2615.
- (R)-3-Hydroxydecanoyl-[acyl-carrier protein] <-> H2O + (2E)-Decenoyl-[acp] in the cytosol. (3R)-3-Hydroxybutanoyl-[acyl-carrier-protein] hydro-lyase (EC 2.3.1.85, 2.3.1.86), encoded by CP102279_1_1815 or CP102279_1_2615.
- H+ + NADH + (2E)-Decenoyl-[acp] -> NAD + Decanoyl-ACP in the cytosol. Decanoyl-[acyl-carrier protein]:malonyl-CoA C-acyltransferase(decarboxylating, oxoacyl- and enoyl-reducing) (EC 1.3.1.9), encoded by CP102279_1_1815 or CP102279_1_2617.
- H+ + Decanoyl-ACP + Malonyl-acyl-carrierprotein- -> CO2 + 3-oxododecanoyl-acp + ACP in the cytosol. Decanoyl-[acyl-carrier protein]:malonyl-[acyl-carrier-protein] C-acyltransferase (decarboxylating) (EC 2.3.1.179, 2.3.1.41), encoded by CP102279_1_1815 or CP102279_1_2614 or CP102279_1_2615 or CP102279_1_2619.
- NADP + D-3-Hydroxydodecanoyl-[acp] <-> H+ + NADPH + 3-oxododecanoyl-acp in the cytosol. (3R)-3-Hydroxydodecanoyl-[acyl-carrier-protein]:NADP+ oxidoreductase (EC 1.1.1.100), encoded by CP102279_1_1815 or CP102279_1_2615.
- HMA <-> H2O + (2E)-Tetradecenoyl-[acp] in the cytosol. (3R)-3-Hydroxypalmitoyl-[acyl-carrier-protein] hydro-lyase (EC 2.3.1.85, 2.3.1.86), encoded by CP102279_1_1815 or CP102279_1_2615.
- H+ + NADH + (2E)-Tetradecenoyl-[acp] -> NAD + Myristoyl-ACP in the cytosol. Tetradecanoyl-[acyl-carrier protein]:malonyl-CoA C-acyltransferase(decarboxylating, oxoacyl- and enoyl-reducing) (EC 1.3.1.9), encoded by CP102279_1_1815 or CP102279_1_2617.
- H+ + Myristoyl-ACP + Malonyl-acyl-carrierprotein- -> CO2 + 3-oxohexadecanoyl-acp + ACP in the cytosol. Tetradecanoyl-[acyl-carrier protein]:malonyl-[acyl-carrier-protein] C-acyltransferase (decarboxylating) (EC 2.3.1.179, 2.3.1.41), encoded by CP102279_1_1815 or CP102279_1_2614 or CP102279_1_2615 or CP102279_1_2619.
- NADP + R-3-hydroxypalmitoyl-acyl-carrierprotein- <-> H+ + NADPH + 3-oxohexadecanoyl-acp in the cytosol. (3R)-3-Hydroxypalmitoyl-[acyl-carrier-protein]:NADP+ oxidoreductase (EC 1.1.1.100), encoded by CP102279_1_1815 or CP102279_1_2615.
- NADP + (R)-3-Hydroxybutanoyl-[acyl-carrier protein] <-> H+ + NADPH + Acetoacetyl-ACP in the cytosol. (3R)-3-Hydroxybutanoyl-[acyl-carrier protein]:NADP+ oxidoreductase (EC 1.1.1.100), encoded by CP102279_1_1815 or CP102279_1_2615.
- H+ + Malonyl-acyl-carrierprotein- + Acetyl-ACP -> CO2 + Acetoacetyl-ACP + ACP in the cytosol. Acyl-[acyl-carrier-protein]:malonyl-[acyl-carrier-protein] C-acyltransferase (decarboxylating) (EC 2.3.1.179, 2.3.1.41), encoded by CP102279_1_1815 or CP102279_1_2614 or CP102279_1_2615 or CP102279_1_2619.
- H+ + NADPH + 4-methyl-3-oxo-hexanoyl-ACP <-> NADP + 4-methyl-3-hydroxy-hexanoyl-ACP in the cytosol. 4-methyl-3-oxo-hexanoyl-ACP:NADP+ oxidoreductase (EC 1.1.1.100), encoded by CP102279_1_2615.
- H+ + NADPH + 6-methyl-3-oxo-octanoyl-ACP <-> NADP + 6-methyl-3-hydroxy-octanoyl-ACP in the cytosol. 6-methyl-3-oxo-octanoyl-ACP:NADP+ oxidoreductase (EC 1.1.1.100), encoded by CP102279_1_2615.
- H+ + NADPH + 8-methyl-3-oxo-decanoyl-ACP <-> NADP + 8-methyl-3-hydroxy-decanoyl-ACP in the cytosol. 8-methyl-3-oxo-decanoyl-ACP:NADP+ oxidoreductase (EC 1.1.1.100), encoded by CP102279_1_2615.
- H+ + NADPH + 10-methyl-3-oxo-dodecanoyl-ACP <-> NADP + 10-methyl-3-hydroxy-dodecanoyl-ACP in the cytosol. 10-methyl-3-oxo-dodecanoyl-ACP:NADP+ oxidoreductase (EC 1.1.1.100), encoded by CP102279_1_2615.
- H+ + NADPH + 12-methyl-3-oxo-tetra-decanoyl-ACP <-> NADP + 12-methyl-3-hydroxy-tetra-decanoyl-ACP in the cytosol. 12-methyl-3-oxo-tetra-decanoyl-ACP:NADP+ oxidoreductase (EC 1.1.1.100), encoded by CP102279_1_2615.
- H+ + NADPH + 14-methyl-3-oxo-hexa-decanoyl-ACP <-> NADP + 14-methyl-3-hydroxy-hexa-decanoyl-ACP in the cytosol. 14-methyl-3-oxo-hexa-decanoyl-ACP:NADP+ oxidoreductase (EC 1.1.1.100), encoded by CP102279_1_2615.
- H+ + NADPH + 5-methyl-3-oxo-hexanoyl-ACP <-> NADP + 5-methyl-3-hydroxy-hexanoyl-ACP in the cytosol. 5-methyl-3-oxo-hexanoyl-ACP:NADP+ oxidoreductase (EC 1.1.1.100), encoded by CP102279_1_2615.
- H+ + NADPH + 7-methyl-3-oxo-octanoyl-ACP <-> NADP + 7-methyl-3-hydroxy-octanoyl-ACP in the cytosol. 7-methyl-3-oxo-octanoyl-ACP:NADP+ oxidoreductase (EC 1.1.1.100), encoded by CP102279_1_2615.
- H+ + NADPH + 9-methyl-3-oxo-decanoyl-ACP <-> NADP + 9-methyl-3-hydroxy-decanoyl-ACP in the cytosol. 9-methyl-3-oxo-decanoyl-ACP:NADP+ oxidoreductase (EC 1.1.1.100), encoded by CP102279_1_2615.
- H+ + NADPH + 11-methyl-3-oxo-dodecanoyl-ACP <-> NADP + 11-methyl-3-hydroxy-dodecanoyl-ACP in the cytosol. 11-methyl-3-oxo-dodecanoyl-ACP:NADP+ oxidoreductase (EC 1.1.1.100), encoded by CP102279_1_2615.
- H+ + NADPH + 13-methyl-3-oxo-tetra-decanoyl-ACP <-> NADP + 13-methyl-3-hydroxy-tetra-decanoyl-ACP in the cytosol. 13-methyl-3-oxo-tetra-decanoyl-ACP:NADP+ oxidoreductase (EC 1.1.1.100), encoded by CP102279_1_2615.
- H+ + NADPH + 15-methyl-3-oxo-hexa-decanoyl-ACP <-> NADP + 15-methyl-3-hydroxy-hexa-decanoyl-ACP in the cytosol. 15-methyl-3-oxo-hexa-decanoyl-ACP:NADP+ oxidoreductase (EC 1.1.1.100), encoded by CP102279_1_2615.
- H+ + NADPH + 4-methyl-3-oxo-pentanoyl-ACP <-> NADP + 4-methyl-3-hydroxy-pentanoyl-ACP in the cytosol. 4-methyl-3-oxo-pentanoyl-ACP:NADP+ oxidoreductase (EC 1.1.1.100), encoded by CP102279_1_2615.
- H+ + NADPH + 6-methyl-3-oxo-heptanoyl-ACP <-> NADP + 6-methyl-3-hydroxy-heptanoyl-ACP in the cytosol. 6-methyl-3-oxo-heptanoyl-ACP:NADP+ oxidoreductase (EC 1.1.1.100), encoded by CP102279_1_2615.
- H+ + NADPH + 8-methyl-3-oxo-nonanoyl-ACP <-> NADP + 8-methyl-3-hydroxy-nonanoyl-ACP in the cytosol. 8-methyl-3-oxo-nonanoyl-ACP:NADP+ oxidoreductase (EC 1.1.1.100), encoded by CP102279_1_2615.
- H+ + NADPH + 10-methyl-3-oxo-undecanoyl-ACP <-> NADP + 10-methyl-3-hydroxy-undecanoyl-ACP in the cytosol. 10-methyl-3-oxo-undecanoyl-ACP:NADP+ oxidoreductase (EC 1.1.1.100), encoded by CP102279_1_2615.
- H+ + NADPH + 12-methyl-3-oxo-tridecanoyl-ACP <-> NADP + 12-methyl-3-hydroxy-tridecanoyl-ACP in the cytosol. 12-methyl-3-oxo-tridecanoyl-ACP:NADP+ oxidoreductase (EC 1.1.1.100), encoded by CP102279_1_2615.
- H+ + NADPH + 14-methyl-3-oxo-pentadecanoyl-ACP <-> NADP + 14-methyl-3-hydroxy-pentadecanoyl-ACP in the cytosol. 14-methyl-3-oxo-pentadecanoyl-ACP:NADP+ oxidoreductase (EC 1.1.1.100), encoded by CP102279_1_2615.
- H+ + NADPH + 3-Oxooctodecanoyl-ACP <-> NADP + 3-Hydroxyoctodecanoyl-ACP in the cytosol. 3-Hydroxyoctodecanoyl-ACP:NADP+ oxidoreductase (EC 1.1.1.100), encoded by CP102279_1_2615.
- H+ + NADH + trans-2,3-Dehydroacyl-[acyl-carrier protein] -> NAD + Acyl-[acyl-carrier protein] in the cytosol. acyl-[acyl-carrier-protein]:NAD+ oxidoreductase (EC 1.3.1.9), encoded by CP102279_1_2617.
- R-3-hydroxypalmitoyl-acyl-carrierprotein- <-> H2O + 2-Hexadecenoyl-[acyl-carrier protein] in the cytosol. (3R)-3-Hydroxypalmitoyl-[acyl-carrier protein] hydro-lyase (EC 4.2.1.59), no gene assigned.
- H+ + NADH + (2E)-Octadecenoyl-[acp] -> NAD + Stearoyl-[acyl-carrier protein] in the cytosol. rxn07579 (EC 1.3.1.9), encoded by CP102279_1_2617.
- H+ + Malonyl-acyl-carrierprotein- + cis-dec-3-enoyl-[acyl-carrier protein] -> CO2 + ACP + 3-oxo-cis-dodec-5-enoyl-[acyl-carrier protein] in the cytosol. 3-oxoacyl-[acyl-carrier-protein] synthase (n-C12:1) (EC 2.3.1.179, 2.3.1.41), encoded by CP102279_1_2614.
- H+ + NADPH + 3-oxo-cis-dodec-5-enoyl-[acyl-carrier protein] <-> NADP + (R)-3-hydroxy-cis-dodec-5-enoyl-[acyl-carrier protein] in the cytosol. 3-oxoacyl-[acyl-carrier-protein] reductase (n-C12:1) (EC 1.1.1.100), encoded by CP102279_1_2615.
- (R)-3-hydroxy-cis-dodec-5-enoyl-[acyl-carrier protein] -> H2O + trans-3-cis-5-dodecenoyl-[acyl-carrier protein] in the cytosol. 3-hydroxyacyl-[acyl-carrier-protein] dehydratase (n-C12:1) (EC 4.2.1.59), no gene assigned.
- H+ + NADH + trans-3-cis-5-dodecenoyl-[acyl-carrier protein] <-> NAD + cis-dodec-5-enoyl-[acyl-carrier protein] in the cytosol. enoyl-[acyl-carrier-protein] reductase (NADH) (n-C12:1) (EC 1.3.1.9), encoded by CP102279_1_2617.
- H+ + Malonyl-acyl-carrierprotein- + cis-dodec-5-enoyl-[acyl-carrier protein] -> CO2 + ACP + 3-oxo-cis-myristol-7-eoyl-[acyl-carrier protein] in the cytosol. 3-oxoacyl-[acyl-carrier-protein] synthase (n-C14:1) (EC 2.3.1.179, 2.3.1.41), encoded by CP102279_1_2614.
- H+ + NADPH + 3-oxo-cis-myristol-7-eoyl-[acyl-carrier protein] <-> NADP + (R)-3-hydroxy-cis-myristol-7-eoyl-[acyl-carrier protein] in the cytosol. 3-oxoacyl-[acyl-carrier-protein] reductase (n-C14:1) (EC 1.1.1.100), encoded by CP102279_1_2615.
- (R)-3-hydroxy-cis-myristol-7-eoyl-[acyl-carrier protein] -> H2O + trans-3-cis-7-myristoleoyl-[acyl-carrier protein] in the cytosol. 3-hydroxyacyl-[acyl-carrier-protein] dehydratase (n-C14:1) (EC 4.2.1.59), no gene assigned.
- H+ + NADH + trans-3-cis-7-myristoleoyl-[acyl-carrier protein] <-> NAD + Tetradecenoyl-ACP in the cytosol. enoyl-[acyl-carrier-protein] reductase (NADH) (n-C14:1) (EC 1.3.1.9), encoded by CP102279_1_2617.
- H+ + Malonyl-acyl-carrierprotein- + Tetradecenoyl-ACP -> CO2 + ACP + 3-oxo-cis-palm-9-eoyl-[acyl-carrier protein] in the cytosol. 3-oxoacyl-[acyl-carrier-protein] synthase (n-C16:1) (EC 2.3.1.179, 2.3.1.41), encoded by CP102279_1_2614.
- H+ + NADPH + 3-oxo-cis-palm-9-eoyl-[acyl-carrier protein] <-> NADP + (R)-3-hydroxy-cis-palm-9-eoyl-[acyl-carrier protein] in the cytosol. 3-oxoacyl-[acyl-carrier-protein] reductase (n-C16:1) (EC 1.1.1.100), encoded by CP102279_1_2615.
- (R)-3-hydroxy-cis-palm-9-eoyl-[acyl-carrier protein] -> H2O + trans-3-cis-9-palmitoleoyl-[acyl-carrier protein] in the cytosol. 3-hydroxyacyl-[acyl-carrier-protein] dehydratase (n-C16:1) (EC 4.2.1.59), no gene assigned.
- H+ + NADH + trans-3-cis-9-palmitoleoyl-[acyl-carrier protein] <-> NAD + Hexadecenoyl-ACP in the cytosol. enoyl-[acyl-carrier-protein] reductase (NADH) (n-C16:1) (EC 1.3.1.9), encoded by CP102279_1_2617.
- H+ + Malonyl-acyl-carrierprotein- + Hexadecenoyl-ACP -> CO2 + ACP + 3-oxo-cis-vacc-11-enoyl-[acyl-carrier protein] in the cytosol. 3-oxoacyl-[acyl-carrier-protein] synthase (n-C18:1) (EC 2.3.1.179, 2.3.1.41), encoded by CP102279_1_2614.
- H+ + NADPH + 3-oxo-cis-vacc-11-enoyl-[acyl-carrier protein] <-> NADP + (R)-3-hydroxy-cis-vacc-11-enoyl-[acyl-carrier protein] in the cytosol. 3-oxoacyl-[acyl-carrier-protein] reductase (n-C18:1) (EC 1.1.1.100), encoded by CP102279_1_2615.
- (R)-3-hydroxy-cis-vacc-11-enoyl-[acyl-carrier protein] -> H2O + trans-3-cis-11-vacceoyl-[acyl-carrier protein] in the cytosol. 3-hydroxyacyl-[acyl-carrier-protein] dehydratase (n-C18:1) (EC 4.2.1.59), no gene assigned.
- H+ + NADH + trans-3-cis-11-vacceoyl-[acyl-carrier protein] <-> NAD + Octadecenoyl-ACP in the cytosol. enoyl-[acyl-carrier-protein] reductase (NADH) (n-C18:1) (EC 1.3.1.9), encoded by CP102279_1_2617.
- H+ + O2 + strcoa -> H2O2 + (2E)-Octadecenoyl-CoA in the cytosol. acyl-CoA oxidase (octadecanoyl-CoA), peroxisomal (EC 1.3.3.6), encoded by CP102279_1_2874.
- O2 + Palmitoyl-CoA -> H2O2 + (2E)-Hexadecenoyl-CoA in the cytosol. acyl-CoA oxidase (hexadecanoyl-CoA), peroxisomal (EC 1.3.3.6), encoded by CP102279_1_2874.
- O2 + Myristoyl-CoA -> H2O2 + (2E)-Tetradecenoyl-CoA in the cytosol. acyl-CoA oxidase (EC 1.3.3.6), encoded by CP102279_1_2874.
- O2 + Lauroyl-CoA -> H2O2 + (2E)-Dodecenoyl-CoA in the cytosol. acyl-CoA oxidase (dodecanoyl-CoA), peroxisomal (EC 1.3.3.6), encoded by CP102279_1_2874.
- O2 + Decanoyl-CoA -> H2O2 + (2E)-Decenoyl-CoA in the cytosol. acyl-CoA oxidase (decanoyl-CoA), peroxisomal (EC 1.3.3.6), encoded by CP102279_1_2874.
- 12 H+ + 8 NADPH + 4 Malonyl-acyl-carrierprotein- + Iso-C6:0 ACP -> 4 H2O + 4 CO2 + 8 NADP + 4 ACP + Iso-C14:0 ACP in the cytosol. b-ketoacyl synthetase (Iso-C14:0) (EC 2.3.1.179, 2.3.1.41), encoded by CP102279_1_2614.
- 12 H+ + 8 NADPH + 4 Malonyl-acyl-carrierprotein- + Iso-C7:0 ACP -> 4 H2O + 4 CO2 + 8 NADP + 4 ACP + iso-C15:0 ACP in the cytosol. b-ketoacyl synthetase (Iso-C15:0) (EC 2.3.1.179, 2.3.1.41), encoded by CP102279_1_2614.
- 15 H+ + 10 NADPH + 5 Malonyl-acyl-carrierprotein- + Fatty Acid (n-C5:0 ACP) -> 5 H2O + 5 CO2 + 10 NADP + 5 ACP + pentadecanoyl-ACP (n-C15:0ACP) in the cytosol. b-ketoacyl synthetase (C15:0) (EC 2.3.1.179, 2.3.1.41), encoded by CP102279_1_2614.
- 15 H+ + 10 NADPH + 5 Malonyl-acyl-carrierprotein- + Iso-C6:0 ACP -> 5 H2O + 5 CO2 + 10 NADP + 5 ACP + Iso-C16:0 ACP in the cytosol. b-ketoacyl synthetase (Iso-C16:0) (EC 2.3.1.179, 2.3.1.41), encoded by CP102279_1_2614.
- 18 H+ + 12 NADPH + 6 Malonyl-acyl-carrierprotein- + Fatty Acid (n-C5:0 ACP) -> 6 H2O + 6 CO2 + 12 NADP + 6 ACP + heptadecanoyl-ACP (n-C17:0ACP) in the cytosol. b-ketoacyl synthetase (C17:0) (EC 2.3.1.179, 2.3.1.41), encoded by CP102279_1_2614.